De Novo Triacylglycerol Biosynthesis TG(22:0/13:0/13:0) (SMP0026574, PW027449)

Organism: Homo sapiens
Category: Metabolic

Description
A triglyceride (TG, triacylglycerol, TAG, or triacylglyceride) is an ester derived from glycerol and three fatty acids. Triglycerides are the main constituents of body fat in humans and other animals, as well as vegetable fat. They are also present in the blood to enable the bidirectional transference of adipose fat and blood glucose from the liver, and are a major component of human skin oils. (Wikipedia) De novo biosynthesis of triglycerides is also known as the phosphatidic acid pathway, and it is mainly associated with the liver and adipose tissue. All membrane-localized enzymes are coloured dark green in the image. First, dihydroxyacetone phosphate (or glycerone phosphate) from glycolysis is used by the cytosolic enzyme glycerol-3-phosphate dehydrogenase [NAD(+)] to synthesize sn-glycerol 3-phosphate. Second, the mitochondrial outer membrane enzyme glycerol-3-phosphate acyltransferase esterifies an acyl-group to the sn-1 position of sn-glycerol 3-phosphate to form 1-acyl-sn-glycerol 3-phosphate (lysophosphatidic acid or LPA). The next three steps are localized to the endoplasmic reticulum membrane. The enzyme 1-acyl-sn-glycerol-3-phosphate acyltransferase converts LPA into phosphatidic acid (1,2-diacyl-sn-glycerol 3-phosphate) by esterifying an acyl-group to the sn-2 position of the glycerol backbone. Next, magnesium-dependent phosphatidate phosphatase catalyzes the conversion of phosphatidic acid into diacylglycerol. Last, the enzyme diacylglycerol O-acyltransferase synthesizes triacylglycerol from diacylglycerol and a fatty acyl-CoA.

Reactions and transport
1. NADH + Dihydroxyacetone phosphate + Hydrogen Ion => NAD + Glycerol 3-phosphate; catalysed by Glycerol-3-phosphate dehydrogenase [NAD(+)], cytoplasmic (GPD1)
2. Docosanoyl-CoA + Glycerol 3-phosphate => Coenzyme A + LPA(22:0/0:0); catalysed by Glycerol-3-phosphate acyltransferase 1, mitochondrial (GPAM)
3. Tridecanoyl-CoA + LPA(22:0/0:0) => Coenzyme A + PA(22:0/13:0); catalysed by 1-acyl-sn-glycerol-3-phosphate acyltransferase alpha (AGPAT1)
4. PA(22:0/13:0) + Water => Phosphate + DG(22:0/13:0/0:0); catalysed by Phosphatidate phosphatase LPIN1 (LPIN1)
5. Tridecanoyl-CoA + DG(22:0/13:0/0:0) => Coenzyme A + TG(22:0/13:0/13:0); catalysed by Diacylglycerol O-acyltransferase 1 (DGAT1)

Linked pathways
Glycolysis via Dihydroxyacetone phosphate

Proteins
Glycerol-3-phosphate acyltransferase 1, mitochondrial (GPAM, Q9HCL2); Glycerol-3-phosphate dehydrogenase [NAD(+)], cytoplasmic (GPD1, P21695); 1-acyl-sn-glycerol-3-phosphate acyltransferase alpha (AGPAT1, Q99943); Diacylglycerol O-acyltransferase 1 (DGAT1, O75907); Phosphatidate phosphatase LPIN1 (LPIN1, Q14693)

Metabolites
Coenzyme A; DG(22:0/13:0/0:0); Dihydroxyacetone phosphate; Docosanoyl-CoA; Glycerol 3-phosphate; Hydrogen Ion; LPA(22:0/0:0); NAD; NADH; PA(22:0/13:0); Phosphate; TG(22:0/13:0/13:0); Tridecanoyl-CoA; Water

References
PMID 18238778, PMID 21873652, PMID 16214399, PMID 8944226, PMID 24549054, PMID 7772607, PMID 14702039, PMID 17974005